One subsystem of EMBL GEMs Campylobacter hyointestinalis subsp hyointestinalis LMG 9260, a genome-scale metabolic model of Campylobacter hyointestinalis subsp hyointestinalis LMG 9260: 23 reactions and 19 genes.
The model file names no subsystems; reactions are grouped by the subsystem or pathway that their identifiers have in BiGG, VMH, KEGG or MetaCyc, so a group may be only a fragment of its pathway.

- Calcium [cytosol] + Sodium [periplasm] <=> Sodium [cytosol] + Calcium [periplasm]. Calcium / sodium antiporter (1:1), no gene assigned.
- H+ [cytosol] + 2 Chloride [periplasm] => 2 Chloride [cytosol] + H+ [periplasm]. Chloride transport out via proton antiport (2:1) (periplasm), no gene assigned.
- Co2+ [cytosol] + H+ [periplasm] => H+ [cytosol] + Co2+ [periplasm]. Cobalt (Co+2) transport out via proton antiport (periplasm), encoded by WP_034960835.1 or WP_034963276.1.
- ATP [cytosol] + H2O [cytosol] + Fe3+ [periplasm] => ADP [cytosol] + Fe3+ [cytosol] + H+ [cytosol] + Phosphate [cytosol]. Iron (III) transport via ABC system (periplasm to cytoplasm) (EC 3.6.3.30), encoded by WP_034963131.1 and WP_059426488.1 and WP_064019587.1.
- 2 H+ [cytosol] + Magnesium [periplasm] <=> Magnesium [cytosol] + 2 H+ [periplasm]. Magnesium (Mg+2) transport in/out via proton antiport (periplasm), no gene assigned.
- Mn2+ [cytosol] + H+ [periplasm] => H+ [cytosol] + Mn2+ [periplasm]. Manganese (Mn+2) transport out via proton antiport (periplasm), encoded by WP_034960835.1 or WP_034963276.1.
- Nitrous oxide [periplasm] <=> Nitrous oxide [cytosol]. Nitrious oxide transport (diffusion), spontaneous (no gene).
- Sodium [cytosol] + 2 H+ [periplasm] => 2 H+ [cytosol] + Sodium [periplasm]. Sodium proton antiporter (H:NA is 2) (periplasm), encoded by WP_034961648.1.
- Sodium [cytosol] + H+ [periplasm] => H+ [cytosol] + Sodium [periplasm]. Sodium transport out via proton antiport (cytoplasm to periplasm), encoded by WP_034961431.1.
- Ammonium [periplasm] <=> Ammonium [cytosol]. Ammonia reversible transport (periplasm), encoded by WP_064019654.1 (can also be spontaneous).
- Nickel [cytosol] + H+ [periplasm] => H+ [cytosol] + Nickel [periplasm]. Nickle (Ni+2) transport out via proton antiport (periplasm), encoded by WP_034960835.1 or WP_034963276.1.
- ATP [cytosol] + H2O [cytosol] + Phosphate [periplasm] => ADP [cytosol] + H+ [cytosol] + 2 Phosphate [cytosol]. Phosphate transport via ABC system (uptake, periplasm) (EC 3.6.3.27), encoded by WP_034963898.1 and WP_064019595.1 and WP_064019596.1 and WP_064019597.1.
- H+ [periplasm] + Sulfate [periplasm] => H+ [cytosol] + Sulfate [cytosol]. Sulfate transport in via proton symport (periplasm to cytoplasm), no gene assigned.
- Cadmium [cytosol] + H+ [periplasm] => H+ [cytosol] + Cadmium [periplasm]. Cadmium (Cd+2) transport out via proton antiport (periplasm), encoded by WP_034960835.1 or WP_034963276.1.
- Cadmium [periplasm] => Cadmium [cytosol]. Cadmium (+2) transport in via permease (no H+), no gene assigned.
- ATP [cytosol] + Cu2+ [cytosol] + H2O [cytosol] => ADP [cytosol] + H+ [cytosol] + Phosphate [cytosol] + Cu2+ [periplasm]. Copper (Cu+2) ABC transporter (periplasm) (EC 3.6.3.4), encoded by WP_064019630.1.
- Cu2+ [periplasm] => Cu2+ [cytosol]. Copper transport in via permease (no H+), no gene assigned.
- ATP [cytosol] + H2O [cytosol] + Fe2+ [periplasm] => ADP [cytosol] + Fe2+ [cytosol] + H+ [cytosol] + Phosphate [cytosol]. Iron (II) transport via ABC system (periplasm), encoded by WP_034963141.1.
- Fe2+ [cytosol] + H+ [periplasm] => H+ [cytosol] + Fe2+ [periplasm]. Iron (Fe+2) transport out via proton antiport (periplasm), encoded by WP_034960835.1.
- H+ [periplasm] + Potassium [periplasm] => H+ [cytosol] + Potassium [cytosol]. Potassium transport in via proton symport (periplasm), encoded by WP_059425323.1.
- Potassium [cytosol] + H+ [periplasm] => H+ [cytosol] + Potassium [periplasm]. Potassium transport out via proton antiport (periplasm), encoded by WP_034961431.1 or WP_034962755.1.
- Zinc [cytosol] + H+ [periplasm] => H+ [cytosol] + Zinc [periplasm]. Zinc (Zn+2) transport out via proton antiport (periplasm), encoded by WP_034960835.1 or WP_034963276.1.
- ATP [cytosol] + H2O [cytosol] + Zinc [periplasm] => ADP [cytosol] + H+ [cytosol] + Phosphate [cytosol] + Zinc [cytosol]. Zinc (Zn+2) transport via ABC system (periplasm) (EC 3.6.3.5), encoded by WP_034961703.1 and WP_034961705.1 and WP_064019910.1.

Subsystem: Inorganic Ion Transport and Metabolism